One subsystem of AGORA 1.03 Propionibacterium propionicum F0230a, a genome-scale metabolic model of Propionibacterium propionicum F0230a: 61 reactions and 28 genes.

reaction | equation | compartment | EC | gene rule | PMID
2,3-Cyclic UMP 3-nucleotidohydrolase | 2,3-cyclic UMP(1-) + H2O -> 3-UMP(2-) + H+ | cytosol | - | g.27741.CDS.2559 | -
2,3-Cyclic CMP 3-nucleotidohydrolase | 2,3-Cyclic CMP + H2O -> 3-cmp + H+ | cytosol | - | g.27741.CDS.2559 | -
2,3-Cyclic AMP 3-nucleotidohydrolase | 2,3-Cyclic AMP + H2O -> 3-AMP(2-) + H+ | cytosol | - | g.27741.CDS.2559 | -
2,3-Cyclic GMP 3-nucleotidohydrolase | 2,3-Cyclic GMP + H2O -> 3-GMP + H+ | cytosol | - | g.27741.CDS.2559 | -
deoxycytidine kinase | ATP + Deoxycytidine <-> ADP + dCMP + H+ | cytosol | - | - | -
Cytidylate Kinase (dCMP) | ATP + dCMP <-> ADP + dCDP | cytosol | 2.7.4.13, 2.7.4.14, 2.7.4.25 | g.27741.CDS.1900 | -
adenylate kinase (dCTP) | AMP + dCTP <-> ADP + dCDP | cytosol | - | 767029.3.peg.2172 | -
Nucleoside-Diphosphate Kinase (ATP:dCDP) | ATP + dCDP <-> ADP + dCTP | cytosol | 2.7.4.6 | - | -
dCTP deaminase | dCTP + H2O + H+ -> dUTP + Ammonium | cytosol | 3.5.4.13 | g.27741.CDS.2880 | -
adenylate kinase (dUTP) | AMP + dUTP <-> ADP + dUDP | cytosol | - | 767029.3.peg.2172 | -
Nucleoside-Diphosphate Kinase (ATP:dUDP) | ATP + dUDP <-> ADP + dUTP | cytosol | 2.7.4.6 | - | -
ATP:dUMP Phosphotransferase | ATP + dUMP <-> ADP + dUDP | cytosol | - | g.27741.CDS.1830 or g.27741.CDS.1043 | -
Adenylate Kinase | AMP + ATP <-> 2 ADP | cytosol | 2.7.4.3 | 767029.3.peg.2172 | -
Adentylate Kinase (GTP) | AMP + GTP <-> ADP + GDP | cytosol | 2.7.4.10, 2.7.4.4 | 767029.3.peg.2172 | -
Adenylate Cyclase | ATP -> 3,5-cyclic AMP(1-) + Diphosphate | cytosol | 4.6.1.1 | g.27741.CDS.2689 or g.27741.CDS.2689 | -
ADPribose Diphosphatase | ADPribose + H2O -> AMP + 2 H+ + alpha-D-Ribose 5-phosphate | cytosol | 3.6.1.13 | g.27741.CDS.2064 | -
Adenylosuccinate Synthase | L-aspartate(1-) + GTP + IMP -> N6-(1,2-Dicarboxyethyl)-AMP + GDP + 2 H+ + phosphate | cytosol | 6.3.4.4 | 767029.3.peg.468 | -
3, 5-Bisphosphate Nucleotidase | H2O + adenosine 3,5-bismonophosphate(4-) -> AMP + phosphate | cytosol | 3.1.3.7, 3.1.3.97 | unknown gene | -
Cytidylate Kinase (CMP) | ATP + CMP <-> ADP + CDP | cytosol | 2.7.4.14, 2.7.4.25 | g.27741.CDS.1900 | -
adenylate kinase (CTP) | AMP + CTP <-> ADP + CDP | cytosol | - | 767029.3.peg.2172 | -
Nucleoside-Diphosphate Kinase (ATP:CDP) | ATP + CDP <-> ADP + CTP | cytosol | 2.7.4.6 | - | -
dCTP deaminase | CTP + H2O + H+ -> Ammonium + UTP | cytosol | 3.5.4.13 | g.27741.CDS.2880 | -
CTP Synthase (NH3) | ATP + Ammonium + UTP -> ADP + CTP + 2 H+ + phosphate | cytosol | 6.3.4.2 | g.27741.CDS.2591 | -
Nucleoside-Diphosphate Kinase (ATP:UDP) | ATP + UDP <-> ADP + UTP | cytosol | 2.7.4.6 | - | -
Uridine triphosphate:AMP phosphotransferase | AMP + UTP <-> ADP + UDP | cytosol | - | 767029.3.peg.2172 | -
Deoxyuridine Kinase (ATP:Deoxyuridine) | ATP + Deoxyuridine -> ADP + dUMP + H+ | cytosol | 2.7.1.145, 2.7.1.21 | g.27741.CDS.1536 | -
Thymidylate Synthase | dUMP + 5,10-Methylenetetrahydrofolate -> 7,8-Dihydrofolate + dTMP | cytosol | 2.1.1.45 | g.27741.CDS.1939 | -
DTMP Kinase | ATP + dTMP -> ADP + dTDP | cytosol | 2.7.4.12, 2.7.4.13, 2.7.4.9 | g.27741.CDS.2359 or g.27741.CDS.138 | -
adenylate kinase (dTTP) | AMP + dTTP <-> ADP + dTDP | cytosol | - | 767029.3.peg.2172 | -
Nucleoside-Diphosphate Kinase (ATP:dTDP) | ATP + dTDP <-> ADP + dTTP | cytosol | 2.7.4.6 | - | -
Nucleoside triphosphate pyrophosphorylase (dttp) | dTTP + H2O -> dTMP + H+ + Diphosphate | cytosol | 3.6.1.19, 3.6.1.9 | - | -
Deoxyuridine Phosphorylase | Deoxyuridine + phosphate <-> 2-Deoxy-D-ribose 1-phosphate + uracil | cytosol | 2.4.2.1, 2.4.2.2, 2.4.2.3 | g.27741.CDS.1672 or g.27741.CDS.2091 | -
IMP Dehydrogenase | H2O + IMP + NAD+ -> H+ + NADH + Xanthosine 5-phosphate | cytosol | 1.1.1.205 | 767029.3.peg.2028 or 767029.3.peg.2087 or 767029.3.peg.2088 | -
GMP Synthase | ATP + L-glutamine + H2O + Xanthosine 5-phosphate -> AMP + L-glutamate(1-) + GMP + 2 H+ + Diphosphate | cytosol | 6.3.5.2 | 767029.3.peg.2073 | -
Guanylate Kinase (GMP:ATP) | ATP + GMP <-> ADP + GDP | cytosol | 2.7.4.8 | g.27741.CDS.1043 or g.27741.CDS.1043 | -
guanylate kinase (GMPdATP) | dATP + GMP <-> dADP + GDP | cytosol | 2.7.4.8 | g.27741.CDS.1043 | -
adenylate kinase (dATP) | AMP + dATP <-> ADP + dADP | cytosol | - | 767029.3.peg.2172 | -
Nucleoside-Diphosphate Kinase (ATP:dADP) | ATP + dADP <-> ADP + dATP | cytosol | 2.7.4.6 | - | -
ATP:AMP Phosphotransferase Ec:2.7.4.11 | ATP + dAMP(2-) <-> ADP + dADP | cytosol | - | g.27741.CDS.2714 | -
5-Nucleotidase (GMP) | GMP + H2O -> Guanosine + phosphate | cytosol | 3.1.3.5 | g.27741.CDS.1346 or g.27741.CDS.682 | -
Guanosine Aminohydrolase | Guanosine + H2O + H+ <-> Ammonium + xanthosine | cytosol | 3.5.4.15 | g.27741.CDS.1037 | -
Purine-Nucleoside Phosphorylase (Xanthosine) | phosphate + xanthosine <-> alpha-D-Ribose 1-phosphate + Xanthine | cytosol | 2.4.2.-, 2.4.2.1 | g.27741.CDS.1672 or g.27741.CDS.2091 | -
Purine-Nucleoside Phosphorylase (Adenosine) | Adenosine + phosphate <-> Adenine + alpha-D-Ribose 1-phosphate | cytosol | 2.4.2.1 | g.27741.CDS.1672 or g.27741.CDS.2091 | -
5-Nucleotidase (XMP) | H2O + Xanthosine 5-phosphate -> phosphate + xanthosine | cytosol | 3.1.3.5 | g.27741.CDS.1346 or g.27741.CDS.682 | -
Nucleoside-Diphosphate Kinase (ATP:GDP) | ATP + GDP <-> ADP + GTP | cytosol | 2.7.4.6 | - | -
5-Nucleotidase (dAMP) | dAMP(2-) + H2O -> 2-deoxyadenosine + phosphate | cytosol | 3.1.3.5, 3.1.3.89 | g.27741.CDS.682 or g.27741.CDS.1346 | -
Deoxyadenosine Deaminase | 2-deoxyadenosine + H2O + H+ -> Deoxyinosine + Ammonium | cytosol | 3.5.4.4 | g.27741.CDS.1895 | -
5-Nucleotidase (AMP) | AMP + H2O -> Adenosine + phosphate | cytosol | 3.1.3.5 | g.27741.CDS.1346 or g.27741.CDS.682 | -
Adenosine Kinase | Adenosine + ATP -> ADP + AMP + H+ | cytosol | 2.7.1.20, 2.7.1.74 | g.27741.CDS.1889 | -
ribonucleoside-triphosphate reductase (ATP) | ATP + Reduced thioredoxin -> dATP + H2O + Oxidized thioredoxin | cytosol | 1.17.4.2 | unknown gene | -
Thymidine Kinase (ATP:Thymidine) | ATP + Thymidine -> ADP + dTMP + H+ | cytosol | 2.7.1.145, 2.7.1.21 | g.27741.CDS.1536 | -
UMP Kinase | ATP + UMP <-> ADP + UDP | cytosol | 2.7.4.14, 2.7.4.22, 2.7.4.4 | 767029.3.peg.1083 | -
adenylate kinase (Inorganic triphosphate) | AMP + triphosphate(5-) <-> ADP + Diphosphate | cytosol | 2.7.4.3 | g.27741.CDS.2714 | -
adenylate kinase (dGTP) | AMP + dGTP <-> ADP + dGDP | cytosol | - | 767029.3.peg.2172 | -
Deoxyguanylate Kinase (dGMP:ATP) | ATP + dGMP <-> ADP + dGDP | cytosol | 2.7.4.12, 2.7.4.13, 2.7.4.8 | g.27741.CDS.1043 or g.27741.CDS.1043 | -
Nucleoside-Diphosphate Kinase (ATP:dGDP) | ATP + dGDP <-> ADP + dGTP | cytosol | 2.7.4.6 | - | -
Nucleoside triphosphate tripolyhydrolase | dGTP + H2O -> Deoxyguanosine + triphosphate(5-) | cytosol | 3.1.5.1 | g.27741.CDS.1416 | -
ATP:Deoxyguanosine 5-Phosphotransferase | ATP + Deoxyguanosine -> ADP + dGMP + H+ | cytosol | - | - | -
5-Nucleotidase (dGMP) | dGMP + H2O -> Deoxyguanosine + phosphate | cytosol | 3.1.3.5, 3.1.3.89 | g.27741.CDS.682 or g.27741.CDS.1346 | -
ITPcytidine 5-phosphotransferase | Cytidine + ITP(3-) -> CMP + H+ + IDP(3-) | cytosol | - | g.27741.CDS.1900 | -
Nucleoside-Diphosphate Kinase (ATP:IDP) | ATP + IDP(3-) <-> ADP + ITP(3-) | cytosol | 2.7.4.6 | - | -

Genes: g.27741.CDS.2559, 767029.3.peg.2172, g.27741.CDS.2714, g.27741.CDS.2689, g.27741.CDS.1889, g.27741.CDS.2064, 767029.3.peg.468, g.27741.CDS.2591, g.27741.CDS.1900, g.27741.CDS.1895, g.27741.CDS.2880, g.27741.CDS.1043, g.27741.CDS.2359, g.27741.CDS.138, g.27741.CDS.1536, g.27741.CDS.1672, g.27741.CDS.2091, 767029.3.peg.2073, 767029.3.peg.2028, 767029.3.peg.2087, 767029.3.peg.2088, g.27741.CDS.1346, g.27741.CDS.682, g.27741.CDS.1416, g.27741.CDS.1939, 767029.3.peg.1083, g.27741.CDS.1830, g.27741.CDS.1037

Subsystem: Nucleotide interconversion